One subsystem of 69823.0 (lanl/friendlyNets), a genome-scale metabolic model of Selenomonas sputigena: 18 reactions and 19 genes.
The model file names no subsystems; reactions are grouped by the subsystem or pathway that their identifiers have in BiGG, VMH, KEGG or MetaCyc, so a group may be only a fragment of its pathway.

1. ATP:shikimate 3-phosphotransferase, EC 2.7.1.71
   Shikimate + ATP → 3-phosphoshikimate + ADP + H+  (cytosol)
   Genes: WP_265070253.1

2. Phosphoenolpyruvate:3-phosphoshikimate 5-O-(1-carboxyvinyl)-transferase, EC 2.5.1.19
   Phosphoenolpyruvate + 3-phosphoshikimate ⇌ Phosphate + 5-O--1-Carboxyvinyl-3-phosphoshikimate  (cytosol)
   Genes: WP_265071649.1

3. 5-O-(1-Carboxyvinyl)-3-phosphoshikimate phosphate-lyase (chorismate-forming), EC 4.2.3.5
   5-O--1-Carboxyvinyl-3-phosphoshikimate → Phosphate + Chorismate  (cytosol)
   Genes: WP_265071810.1

4. Chorismate pyruvate-lyase (amino-accepting), EC 4.1.3.27
   L-Glutamine + Chorismate → Anthranilate + Pyruvate + L-Glutamate + H+  (cytosol)
   Genes: WP_265070181.1 and WP_265070180.1

5. N-(5-Phospho-D-ribosyl)anthranilate:pyrophosphate phosphoribosyl-transferase, EC 2.4.2.18
   Anthranilate + PRPP → PPi + H+ + N-5-phosphoribosyl-anthranilate  (cytosol)
   Genes: WP_265070263.1

6. N-(5-Phospho-beta-D-ribosyl)anthranilate ketol-isomerase, EC 5.3.1.24
   N-5-phosphoribosyl-anthranilate ⇌ 1-(2-carboxyphenylamino)-1-deoxyribulose 5-phosphate  (cytosol)
   Genes: WP_265070184.1

7. 1-(2-Carboxyphenylamino)-1-deoxy-D-ribulose-5-phosphate carboxy-lyase(cyclizing), EC 4.1.1.48
   H+ + 1-(2-carboxyphenylamino)-1-deoxyribulose 5-phosphate → H2O + CO2 + Indoleglycerol phosphate  (cytosol)
   Genes: WP_264918546.1

8. (1S,2R)-1-C-(indol-3-yl)glycerol 3-phosphate D-glyceraldehyde-3-phosphate-lyase, EC 4.1.2.8, 4.2.1.20
   Indoleglycerol phosphate ⇌ Glyceraldehyde3-phosphate + indol  (cytosol)
   Genes: WP_265070183.1 and WP_265070182.1

9. L-serine hydro-lyase (adding indole; L-tryptophan-forming), EC 4.2.1.122, 4.2.1.20
   L-Serine + indol → L-Tryptophan + H2O  (cytosol)
   Genes: WP_265070183.1 and WP_265070182.1

10. Chorismate pyruvatemutase, EC 5.4.99.5
   Chorismate → Prephenate  (cytosol)
   Genes: WP_264918750.1 or WP_265070828.1

11. Prephenate:NAD+ oxidoreductase(decarboxylating), EC 1.3.1.12
   Prephenate + NAD → p-hydroxyphenylpyruvate + NADH + CO2  (cytosol)
   Genes: WP_009646179.1 or WP_265071649.1

12. Prephenate:NADP+ oxidoreductase(decarboxylating), EC 1.3.1.13
   NADP + Prephenate → NADPH + CO2 + p-hydroxyphenylpyruvate  (cytosol)
   Genes: WP_009646179.1

13. prephenate hydro-lyase (decarboxylating; phenylpyruvate-forming), EC 4.2.1.51, 4.2.1.91
   H+ + Prephenate → Phenylpyruvate + H2O + CO2  (cytosol)
   Genes: WP_265070828.1

14. chorismate pyruvate-lyase (amino-accepting; anthranilate-forming), EC 4.1.3.27
   NH3 + Chorismate → H2O + Pyruvate + H+ + Anthranilate  (cytosol)
   Genes: WP_265070181.1 and WP_265070180.1

15. Shikimate:NADP+ 3-oxidoreductase, EC 1.1.1.25, 1.1.1.282
   NADP + Shikimate ⇌ 3-Dehydroshikimate + NADPH + H+  (cytosol)
   Genes: WP_265071813.1

16. Phosphoenolpyruvate:D-erythrose-4-phosphate C-(1-carboxyvinyl)transferase (phosphate hydrolysing, 2-carboxy-2-oxoethyl-forming), EC 2.5.1.54, 4.1.2.15
   H2O + Phosphoenolpyruvate + D-Erythrose4-phosphate → Phosphate + DAHP  (cytosol)
   Genes: WP_265071629.1 or WP_006193531.1

17. 2-Dehydro-3-deoxy-D-arabino-heptonate 7-phosphate phosphate-lyase (cyclyzing), EC 4.2.3.4
   DAHP → 5-Dehydroquinate + Phosphate  (cytosol)
   Genes: WP_009645486.1 or WP_265071809.1

18. 3-Dehydroquinate hydro-lyase, EC 4.2.1.10
   5-Dehydroquinate → H2O + 3-Dehydroshikimate  (cytosol)
   Genes: WP_265071481.1

Subsystem: Phenylalanine, tyrosine and tryptophan biosynthesis